# Metabolic pathways - Aureibacter tunicatorum (part 1 of 7)
KEGG pathway atk01100
Organism: Aureibacter tunicatorum (Prokaryotes > Bacteria > Bacteroidota > Aureibacter)
Projected from a reference pathway through KEGG orthologs, so not all of it need apply to this organism.
Class: Pathway map

## Fatty acid biosynthesis, elongation (module M00083, complete in this genome)
1. Acetyl-[acyl-carrier protein] + Malonyl-[acyl-carrier protein] <=> Acetoacetyl-[acp]. Acetyl-[acyl-carrier protein] + Malonyl-[acyl-carrier protein] <=> Acetoacetyl-[acp] + CO2 + Acyl-carrier protein (R04355, EC 2.3.1.179). Catalysed by 3-oxoacyl-[acyl-carrier-protein] synthase II: fabF (AUTU_11350).
2. Acetoacetyl-[acp] <=> (3R)-3-Hydroxybutanoyl-[acyl-carrier protein]. (3R)-3-Hydroxybutanoyl-[acyl-carrier protein] + NADP+ <=> Acetoacetyl-[acp] + NADPH + H+ (R04533, EC 1.1.1.100). Catalysed by 3-oxoacyl-[acyl-carrier protein] reductase: AUTU_00960, AUTU_04200.
3. (3R)-3-Hydroxybutanoyl-[acyl-carrier protein] <=> But-2-enoyl-[acyl-carrier protein]. (3R)-3-Hydroxybutanoyl-[acyl-carrier protein] <=> But-2-enoyl-[acyl-carrier protein] + H2O (R04428, EC 4.2.1.59). Catalysed by UDP-3-O-[3-hydroxymyristoyl] N-acetylglucosamine deacetylase / 3-hydroxyacyl-[acyl-carrier-protein] dehydratase: fabZ (AUTU_11230).
4. But-2-enoyl-[acyl-carrier protein] <=> Butyryl-[acp]. Butyryl-[acp] + NAD+ <=> But-2-enoyl-[acyl-carrier protein] + NADH + H+ (R04429, EC 1.3.1.9). Catalysed by enoyl-[acyl-carrier protein] reductase / trans-2-enoyl-CoA reductase (NAD+): fabV (AUTU_28880).
5. Butyryl-[acp] + Malonyl-[acyl-carrier protein] <=> 3-Oxohexanoyl-[acp]. Butyryl-[acp] + Malonyl-[acyl-carrier protein] <=> 3-Oxohexanoyl-[acp] + CO2 + Acyl-carrier protein (R04952, EC 2.3.1.179). Catalysed by 3-oxoacyl-[acyl-carrier-protein] synthase II: fabF.
6. 3-Oxohexanoyl-[acp] <=> (3R)-3-Hydroxyhexanoyl-[acyl-carrier protein]. (3R)-3-Hydroxyhexanoyl-[acyl-carrier protein] + NADP+ <=> 3-Oxohexanoyl-[acp] + NADPH + H+ (R04953, EC 1.1.1.100). Catalysed by 3-oxoacyl-[acyl-carrier protein] reductase: AUTU_00960, AUTU_04200.
7. (3R)-3-Hydroxyhexanoyl-[acyl-carrier protein] <=> trans-Hex-2-enoyl-[acp]. (3R)-3-Hydroxyhexanoyl-[acyl-carrier protein] <=> trans-Hex-2-enoyl-[acp] + H2O (R04954, EC 4.2.1.59). Catalysed by UDP-3-O-[3-hydroxymyristoyl] N-acetylglucosamine deacetylase / 3-hydroxyacyl-[acyl-carrier-protein] dehydratase: fabZ.
8. trans-Hex-2-enoyl-[acp] <=> Hexanoyl-[acp]. Hexanoyl-[acp] + NAD+ <=> trans-Hex-2-enoyl-[acp] + NADH + H+ (R04955, EC 1.3.1.9). Catalysed by enoyl-[acyl-carrier protein] reductase / trans-2-enoyl-CoA reductase (NAD+): fabV.
9. Hexanoyl-[acp] + Malonyl-[acyl-carrier protein] <=> 3-Oxooctanoyl-[acp]. Hexanoyl-[acp] + Malonyl-[acyl-carrier protein] <=> 3-Oxooctanoyl-[acp] + CO2 + Acyl-carrier protein (R04957, EC 2.3.1.179). Catalysed by 3-oxoacyl-[acyl-carrier-protein] synthase II: fabF.
10. 3-Oxooctanoyl-[acp] <=> (3R)-3-Hydroxyoctanoyl-[acyl-carrier protein]. (3R)-3-Hydroxyoctanoyl-[acyl-carrier protein] + NADP+ <=> 3-Oxooctanoyl-[acp] + NADPH + H+ (R04536, EC 1.1.1.100). Catalysed by 3-oxoacyl-[acyl-carrier protein] reductase: AUTU_00960, AUTU_04200.
11. (3R)-3-Hydroxyoctanoyl-[acyl-carrier protein] <=> trans-Oct-2-enoyl-[acp]. (3R)-3-Hydroxyoctanoyl-[acyl-carrier protein] <=> trans-Oct-2-enoyl-[acp] + H2O (R04537, EC 4.2.1.59). Catalysed by UDP-3-O-[3-hydroxymyristoyl] N-acetylglucosamine deacetylase / 3-hydroxyacyl-[acyl-carrier-protein] dehydratase: fabZ.
12. trans-Oct-2-enoyl-[acp] <=> Octanoyl-[acp]. Octanoyl-[acp] + NAD+ <=> trans-Oct-2-enoyl-[acp] + NADH + H+ (R04958, EC 1.3.1.9). Catalysed by enoyl-[acyl-carrier protein] reductase / trans-2-enoyl-CoA reductase (NAD+): fabV.
13. Octanoyl-[acp] + Malonyl-[acyl-carrier protein] <=> 3-Oxodecanoyl-[acp]. Octanoyl-[acp] + Malonyl-[acyl-carrier protein] <=> 3-Oxodecanoyl-[acp] + CO2 + Acyl-carrier protein (R04960, EC 2.3.1.179). Catalysed by 3-oxoacyl-[acyl-carrier-protein] synthase II: fabF.
14. 3-Oxodecanoyl-[acp] <=> (3R)-3-Hydroxydecanoyl-[acyl-carrier protein]. (3R)-3-Hydroxydecanoyl-[acyl-carrier protein] + NADP+ <=> 3-Oxodecanoyl-[acp] + NADPH (R04534, EC 1.1.1.100). Catalysed by 3-oxoacyl-[acyl-carrier protein] reductase: AUTU_00960, AUTU_04200.
15. (3R)-3-Hydroxydecanoyl-[acyl-carrier protein] <=> trans-Dec-2-enoyl-[acp]. (3R)-3-Hydroxydecanoyl-[acyl-carrier protein] <=> trans-Dec-2-enoyl-[acp] + H2O (R04535, EC 4.2.1.59). Catalysed by UDP-3-O-[3-hydroxymyristoyl] N-acetylglucosamine deacetylase / 3-hydroxyacyl-[acyl-carrier-protein] dehydratase: fabZ.
16. trans-Dec-2-enoyl-[acp] <=> Decanoyl-[acp]. Decanoyl-[acp] + NAD+ <=> trans-Dec-2-enoyl-[acp] + NADH + H+ (R04961, EC 1.3.1.9). Catalysed by enoyl-[acyl-carrier protein] reductase / trans-2-enoyl-CoA reductase (NAD+): fabV.
17. Decanoyl-[acp] + Malonyl-[acyl-carrier protein] <=> 3-Oxododecanoyl-[acp]. Decanoyl-[acp] + Malonyl-[acyl-carrier protein] <=> 3-Oxododecanoyl-[acp] + CO2 + Acyl-carrier protein (R04963, EC 2.3.1.179). Catalysed by 3-oxoacyl-[acyl-carrier-protein] synthase II: fabF.
18. 3-Oxododecanoyl-[acp] <=> (3R)-3-Hydroxydodecanoyl-[acyl-carrier protein]. (3R)-3-Hydroxydodecanoyl-[acyl-carrier protein] + NADP+ <=> 3-Oxododecanoyl-[acp] + NADPH + H+ (R04964, EC 1.1.1.100). Catalysed by 3-oxoacyl-[acyl-carrier protein] reductase: AUTU_00960, AUTU_04200.
19. (3R)-3-Hydroxydodecanoyl-[acyl-carrier protein] <=> trans-Dodec-2-enoyl-[acp]. (3R)-3-Hydroxydodecanoyl-[acyl-carrier protein] <=> trans-Dodec-2-enoyl-[acp] + H2O (R04965, EC 4.2.1.59). Catalysed by UDP-3-O-[3-hydroxymyristoyl] N-acetylglucosamine deacetylase / 3-hydroxyacyl-[acyl-carrier-protein] dehydratase: fabZ.
20. trans-Dodec-2-enoyl-[acp] <=> Dodecanoyl-[acyl-carrier protein]. Dodecanoyl-[acyl-carrier protein] + NAD+ <=> trans-Dodec-2-enoyl-[acp] + NADH + H+ (R04724, EC 1.3.1.9). Catalysed by enoyl-[acyl-carrier protein] reductase / trans-2-enoyl-CoA reductase (NAD+): fabV.
21. Dodecanoyl-[acyl-carrier protein] + Malonyl-[acyl-carrier protein] <=> 3-Oxotetradecanoyl-[acp]. Dodecanoyl-[acyl-carrier protein] + Malonyl-[acyl-carrier protein] <=> 3-Oxotetradecanoyl-[acp] + CO2 + Acyl-carrier protein (R04726, EC 2.3.1.179). Catalysed by 3-oxoacyl-[acyl-carrier-protein] synthase II: fabF.
22. 3-Oxotetradecanoyl-[acp] <=> (3R)-3-Hydroxytetradecanoyl-[acyl-carrier protein]. (3R)-3-Hydroxytetradecanoyl-[acyl-carrier protein] + NADP+ <=> 3-Oxotetradecanoyl-[acp] + NADPH + H+ (R04566, EC 1.1.1.100). Catalysed by 3-oxoacyl-[acyl-carrier protein] reductase: AUTU_00960, AUTU_04200.
23. (3R)-3-Hydroxytetradecanoyl-[acyl-carrier protein] <=> trans-Tetradec-2-enoyl-[acp]. (3R)-3-Hydroxytetradecanoyl-[acyl-carrier protein] <=> trans-Tetradec-2-enoyl-[acp] + H2O (R04568, EC 4.2.1.59). Catalysed by UDP-3-O-[3-hydroxymyristoyl] N-acetylglucosamine deacetylase / 3-hydroxyacyl-[acyl-carrier-protein] dehydratase: fabZ.
24. trans-Tetradec-2-enoyl-[acp] <=> Tetradecanoyl-[acp]. Tetradecanoyl-[acp] + NAD+ <=> trans-Tetradec-2-enoyl-[acp] + NADH + H+ (R04966, EC 1.3.1.9). Catalysed by enoyl-[acyl-carrier protein] reductase / trans-2-enoyl-CoA reductase (NAD+): fabV.
25. Tetradecanoyl-[acp] + Malonyl-[acyl-carrier protein] <=> 3-Oxohexadecanoyl-[acp]. Tetradecanoyl-[acp] + Malonyl-[acyl-carrier protein] <=> 3-Oxohexadecanoyl-[acp] + CO2 + Acyl-carrier protein (R04968, EC 2.3.1.179). Catalysed by 3-oxoacyl-[acyl-carrier-protein] synthase II: fabF.
26. 3-Oxohexadecanoyl-[acp] <=> (3R)-3-Hydroxypalmitoyl-[acyl-carrier protein]. (3R)-3-Hydroxypalmitoyl-[acyl-carrier protein] + NADP+ <=> 3-Oxohexadecanoyl-[acp] + NADPH + H+ (R04543, EC 1.1.1.100). Catalysed by 3-oxoacyl-[acyl-carrier protein] reductase: AUTU_00960, AUTU_04200.
27. (3R)-3-Hydroxypalmitoyl-[acyl-carrier protein] <=> trans-Hexadec-2-enoyl-[acp]. (3R)-3-Hydroxypalmitoyl-[acyl-carrier protein] <=> trans-Hexadec-2-enoyl-[acp] + H2O (R04544, EC 4.2.1.59). Catalysed by UDP-3-O-[3-hydroxymyristoyl] N-acetylglucosamine deacetylase / 3-hydroxyacyl-[acyl-carrier-protein] dehydratase: fabZ.
28. trans-Hexadec-2-enoyl-[acp] <=> Hexadecanoyl-[acp]. Hexadecanoyl-[acp] + NAD+ <=> trans-Hexadec-2-enoyl-[acp] + NADH + H+ (R04969, EC 1.3.1.9). Catalysed by enoyl-[acyl-carrier protein] reductase / trans-2-enoyl-CoA reductase (NAD+): fabV.

## Tetrahydrofolate biosynthesis, GTP => THF (module M00126, complete in this genome)
1. GTP <=> Formamidopyrimidine nucleoside triphosphate. GTP + H2O <=> Formamidopyrimidine nucleoside triphosphate (R00428, EC 3.5.4.16). Catalysed by GTP cyclohydrolase IA: folE2 (AUTU_11790), folE1 (AUTU_31760).
2. Formamidopyrimidine nucleoside triphosphate <=> 2,5-Diaminopyrimidine nucleoside triphosphate. Formamidopyrimidine nucleoside triphosphate + H2O <=> 2,5-Diaminopyrimidine nucleoside triphosphate + Formate (R05046, EC 3.5.4.16). Catalysed by GTP cyclohydrolase IA: folE2, folE1.
3. 2,5-Diaminopyrimidine nucleoside triphosphate <=> 2,5-Diamino-6-(5'-triphosphoryl-3',4'-trihydroxy-2'-oxopentyl)-amino-4-oxopyrimidine (R05048, EC 3.5.4.16). Catalysed by GTP cyclohydrolase IA: folE2, folE1.
4. 2,5-Diamino-6-(5'-triphosphoryl-3',4'-trihydroxy-2'-oxopentyl)-amino-4-oxopyrimidine <=> 7,8-Dihydroneopterin 3'-triphosphate. 7,8-Dihydroneopterin 3'-triphosphate + H2O <=> 2,5-Diamino-6-(5'-triphosphoryl-3',4'-trihydroxy-2'-oxopentyl)-amino-4-oxopyrimidine (R04639, EC 3.5.4.16). Catalysed by GTP cyclohydrolase IA: folE2, folE1.
5. 7,8-Dihydroneopterin 3'-triphosphate <=> Dihydroneopterin phosphate. Reaction R04638. No gene is listed for this step.
6. Dihydroneopterin phosphate <=> 7,8-Dihydroneopterin. Reaction R04621. No gene is listed for this step.
  Alternative to steps 5-6: 7,8-Dihydroneopterin 3'-triphosphate <=> 7,8-Dihydroneopterin. 7,8-Dihydroneopterin 3'-triphosphate + 3 H2O <=> 7,8-Dihydroneopterin + 3 Orthophosphate (R04620, EC 3.1.3.1). Catalysed by alkaline phosphatase: AUTU_00850; alkaline phosphatase D: AUTU_06740, phoD_1 (AUTU_21790), phoD_2 (AUTU_23440).
7. 7,8-Dihydroneopterin <=> 6-(Hydroxymethyl)-7,8-dihydropterin. 7,8-Dihydroneopterin <=> Glycolaldehyde + 6-(Hydroxymethyl)-7,8-dihydropterin (R03504, EC 4.1.2.25). Catalysed by 7,8-dihydroneopterin aldolase/epimerase/oxygenase: folB (AUTU_13060).
8. 6-(Hydroxymethyl)-7,8-dihydropterin <=> 6-Hydroxymethyl-7,8-dihydropterin diphosphate. ATP + 6-(Hydroxymethyl)-7,8-dihydropterin <=> AMP + 6-Hydroxymethyl-7,8-dihydropterin diphosphate (R03503, EC 2.7.6.3). Catalysed by 2-amino-4-hydroxy-6-hydroxymethyldihydropteridine diphosphokinase: AUTU_13150.
9. From the product of step 7: 6-(Hydroxymethyl)-7,8-dihydropterin <=> Dihydropteroate. 6-(Hydroxymethyl)-7,8-dihydropterin + 4-Aminobenzoate <=> Dihydropteroate + H2O (R03066, EC 2.5.1.15). Catalysed by dihydropteroate synthase: folP (AUTU_03620).
10. From the product of step 8: 6-Hydroxymethyl-7,8-dihydropterin diphosphate <=> Dihydropteroate. 6-Hydroxymethyl-7,8-dihydropterin diphosphate + 4-Aminobenzoate <=> Diphosphate + Dihydropteroate (R03067, EC 2.5.1.15). Catalysed by dihydropteroate synthase: folP.
11. Dihydropteroate <=> Dihydrofolate. ATP + Dihydropteroate + L-Glutamate <=> ADP + Orthophosphate + Dihydrofolate (R02237, EC 6.3.2.12, 6.3.2.17). Catalysed by dihydrofolate synthase / folylpolyglutamate synthase: folC (AUTU_15650).
12. Dihydrofolate <=> Tetrahydrofolate. Tetrahydrofolate + NAD+ <=> Dihydrofolate + NADH + H+ (R00936, EC 1.5.1.3). Catalysed by dihydrofolate reductase: folA (AUTU_11750), AUTU_47230. Alternatively: Tetrahydrofolate + NADP+ <=> Dihydrofolate + NADPH + H+ (R00939, EC 1.5.1.3). Catalysed by dihydrofolate reductase: folA, AUTU_47230.

## Citrate cycle (TCA cycle, Krebs cycle) (module M00009, complete in this genome)
1. Acetyl-CoA + Oxaloacetate <=> Citrate. Citrate + CoA <=> Acetyl-CoA + H2O + Oxaloacetate (R00351, EC 2.3.3.1). Catalysed by citrate synthase: gltA (AUTU_15300).
2. Citrate <=> Isocitrate. Citrate <=> cis-Aconitate + H2O (R01325, EC 4.2.1.3). Catalysed by aconitate hydratase: AUTU_15450, acnA (AUTU_25800). Then: Isocitrate <=> cis-Aconitate + H2O (R01900, EC 4.2.1.3). Catalysed by aconitate hydratase: AUTU_15450, acnA. Alternatively: Citrate <=> Isocitrate (R01324, EC 4.2.1.3). Catalysed by aconitate hydratase: AUTU_15450, acnA.
3. Isocitrate <=> 2-Oxoglutarate. Isocitrate + NADP+ <=> Oxalosuccinate + NADPH + H+ (R01899, EC 1.1.1.42). Catalysed by isocitrate dehydrogenase: leuB_2 (AUTU_02380), AUTU_22330. Then: Oxalosuccinate <=> 2-Oxoglutarate + CO2 (R00268, EC 1.1.1.42). Catalysed by isocitrate dehydrogenase: leuB_2, AUTU_22330. Alternatively: Isocitrate + NADP+ <=> 2-Oxoglutarate + CO2 + NADPH + H+ (R00267, EC 1.1.1.42). Catalysed by isocitrate dehydrogenase: leuB_2, AUTU_22330.
4. 2-Oxoglutarate + Enzyme N6-(lipoyl)lysine => [Dihydrolipoyllysine-residue succinyltransferase] S-succinyldihydrolipoyllysine. 2-Oxoglutarate + Thiamin diphosphate <=> 3-Carboxy-1-hydroxypropyl-ThPP + CO2 (R00621, EC 1.2.4.2). Catalysed by 2-oxoglutarate dehydrogenase E1 component: sucA (AUTU_38610). Then: 3-Carboxy-1-hydroxypropyl-ThPP + Enzyme N6-(lipoyl)lysine <=> [Dihydrolipoyllysine-residue succinyltransferase] S-succinyldihydrolipoyllysine + Thiamin diphosphate (R03316, EC 1.2.4.2). Catalysed by 2-oxoglutarate dehydrogenase E1 component: sucA. Alternatively: 2-Oxoglutarate + Enzyme N6-(lipoyl)lysine <=> [Dihydrolipoyllysine-residue succinyltransferase] S-succinyldihydrolipoyllysine + CO2 (R01700, EC 1.2.4.2). Catalysed by 2-oxoglutarate dehydrogenase E1 component: sucA.
5. [Dihydrolipoyllysine-residue succinyltransferase] S-succinyldihydrolipoyllysine => Succinyl-CoA + Enzyme N6-(dihydrolipoyl)lysine. Succinyl-CoA + Enzyme N6-(dihydrolipoyl)lysine <=> CoA + [Dihydrolipoyllysine-residue succinyltransferase] S-succinyldihydrolipoyllysine (R02570, EC 2.3.1.61). Catalysed by 2-oxoglutarate dehydrogenase E2 component (dihydrolipoamide succinyltransferase): bfmBB (AUTU_11780), sucB (AUTU_38600).
6. Enzyme N6-(dihydrolipoyl)lysine <=> Enzyme N6-(lipoyl)lysine. Enzyme N6-(dihydrolipoyl)lysine + NAD+ <=> Enzyme N6-(lipoyl)lysine + NADH + H+ (R07618, EC 1.8.1.4). Catalysed by dihydrolipoyl dehydrogenase: lpdA2 (AUTU_35720), lpdA1 (AUTU_38590).
7. Succinyl-CoA <=> Succinate. ATP + Succinate + CoA <=> ADP + Orthophosphate + Succinyl-CoA (R00405, EC 6.2.1.5). Catalysed by succinyl-CoA synthetase alpha subunit: sucD (AUTU_28170); succinyl-CoA synthetase beta subunit: sucC (AUTU_17920).
8. Succinate <=> Fumarate. Quinone + Succinate <=> Hydroquinone + Fumarate (R02164, EC 1.3.5.1). Catalysed by succinate dehydrogenase flavoprotein subunit: sdhA (AUTU_17020); succinate dehydrogenase iron-sulfur subunit: sdhB (AUTU_17010); succinate dehydrogenase cytochrome b subunit: AUTU_17030.
9. Fumarate <=> (S)-Malate. (S)-Malate <=> Fumarate + H2O (R01082, EC 4.2.1.2). Catalysed by fumarate hydratase, class I: AUTU_22790; fumarate hydratase, class II: fumC (AUTU_04550).
10. (S)-Malate <=> Oxaloacetate. (S)-Malate + NAD+ <=> Oxaloacetate + NADH + H+ (R00342, EC 1.1.1.37). Catalysed by malate dehydrogenase: mdh (AUTU_00980).

## Valine/isoleucine biosynthesis, pyruvate => valine / 2-oxobutanoate => isoleucine (module M00019, complete in this genome)
1. Pyruvate <=> (S)-2-Acetolactate. (S)-2-Acetolactate + CO2 <=> 2 Pyruvate (R00226, EC 2.2.1.6). Catalysed by acetolactate synthase I/II/III large subunit: AUTU_08550, ilvB (AUTU_24640); acetolactate synthase I/III small subunit: ilvH (AUTU_24650).
2. (S)-2-Acetolactate <=> 3-Hydroxy-3-methyl-2-oxobutanoic acid (R05071, EC 1.1.1.86). Catalysed by ketol-acid reductoisomerase: ilvC (AUTU_23140).
3. 3-Hydroxy-3-methyl-2-oxobutanoic acid => (R)-2,3-Dihydroxy-3-methylbutanoate. (R)-2,3-Dihydroxy-3-methylbutanoate + NADP+ <=> 3-Hydroxy-3-methyl-2-oxobutanoic acid + NADPH + H+ (R04440, EC 1.1.1.86). Catalysed by ketol-acid reductoisomerase: ilvC.
  Alternative to steps 2-3: (S)-2-Acetolactate => (R)-2,3-Dihydroxy-3-methylbutanoate. (R)-2,3-Dihydroxy-3-methylbutanoate + NADP+ <=> (S)-2-Acetolactate + NADPH + H+ (R04439, EC 1.1.1.86). Catalysed by ketol-acid reductoisomerase: ilvC.
4. (R)-2,3-Dihydroxy-3-methylbutanoate <=> 3-Methyl-2-oxobutanoic acid. (R)-2,3-Dihydroxy-3-methylbutanoate <=> 3-Methyl-2-oxobutanoic acid + H2O (R04441, EC 4.2.1.9). Catalysed by dihydroxy-acid dehydratase: ilvD (AUTU_24630).
5. 3-Methyl-2-oxobutanoic acid <=> L-Valine. L-Valine + 2-Oxoglutarate <=> 3-Methyl-2-oxobutanoic acid + L-Glutamate (R01214, EC 2.6.1.42). Catalysed by branched-chain amino acid aminotransferase: AUTU_09300.
6. New starting compound: 2-Oxobutanoate <=> (S)-2-Aceto-2-hydroxybutanoate. Pyruvate + 2-Oxobutanoate <=> (S)-2-Aceto-2-hydroxybutanoate + CO2 (R08648, EC 2.2.1.6). Catalysed by acetolactate synthase I/II/III large subunit: AUTU_08550, ilvB; acetolactate synthase I/III small subunit: ilvH.
7. (S)-2-Aceto-2-hydroxybutanoate <=> (R)-3-Hydroxy-3-methyl-2-oxopentanoate (R05069, EC 1.1.1.86). Catalysed by ketol-acid reductoisomerase: ilvC.
8. (R)-3-Hydroxy-3-methyl-2-oxopentanoate => (R)-2,3-Dihydroxy-3-methylpentanoate. (R)-2,3-Dihydroxy-3-methylpentanoate + NADP+ <=> (R)-3-Hydroxy-3-methyl-2-oxopentanoate + NADPH + H+ (R05068, EC 1.1.1.86). Catalysed by ketol-acid reductoisomerase: ilvC.
9. (R)-2,3-Dihydroxy-3-methylpentanoate <=> (S)-3-Methyl-2-oxopentanoic acid. (R)-2,3-Dihydroxy-3-methylpentanoate <=> (S)-3-Methyl-2-oxopentanoic acid + H2O (R05070, EC 4.2.1.9). Catalysed by dihydroxy-acid dehydratase: ilvD.
10. (S)-3-Methyl-2-oxopentanoic acid <=> L-Isoleucine. L-Isoleucine + 2-Oxoglutarate <=> (S)-3-Methyl-2-oxopentanoic acid + L-Glutamate (R02199, EC 2.6.1.42). Catalysed by branched-chain amino acid aminotransferase: AUTU_09300.

## De novo purine biosynthesis, PRPP + glutamine => IMP (module M00048, complete in this genome)
1. 5-Phospho-alpha-D-ribose 1-diphosphate + L-Glutamine <=> 5-Phosphoribosylamine. 5-Phosphoribosylamine + Diphosphate + L-Glutamate <=> L-Glutamine + 5-Phospho-alpha-D-ribose 1-diphosphate + H2O (R01072, EC 2.4.2.14). Catalysed by amidophosphoribosyltransferase: purF (AUTU_24960).
2. 5-Phosphoribosylamine <=> 5'-Phosphoribosylglycinamide. ATP + 5-Phosphoribosylamine + Glycine <=> ADP + Orthophosphate + 5'-Phosphoribosylglycinamide (R04144, EC 6.3.4.13). Catalysed by phosphoribosylamine---glycine ligase: purD (AUTU_06840).
3. 5'-Phosphoribosylglycinamide <=> 5'-Phosphoribosyl-N-formylglycinamide. 10-Formyltetrahydrofolate + 5'-Phosphoribosylglycinamide <=> Tetrahydrofolate + 5'-Phosphoribosyl-N-formylglycinamide (R04325, EC 2.1.2.2). Catalysed by phosphoribosylglycinamide formyltransferase 1: purN (AUTU_09080).
4. 5'-Phosphoribosyl-N-formylglycinamide <=> 2-(Formamido)-N1-(5'-phosphoribosyl)acetamidine. ATP + 5'-Phosphoribosyl-N-formylglycinamide + L-Glutamine + H2O <=> ADP + Orthophosphate + 2-(Formamido)-N1-(5'-phosphoribosyl)acetamidine + L-Glutamate (R04463, EC 6.3.5.3). Catalysed by phosphoribosylformylglycinamidine synthase: purL (AUTU_24220).
5. 2-(Formamido)-N1-(5'-phosphoribosyl)acetamidine <=> Aminoimidazole ribotide. ATP + 2-(Formamido)-N1-(5'-phosphoribosyl)acetamidine <=> ADP + Orthophosphate + Aminoimidazole ribotide (R04208, EC 6.3.3.1). Catalysed by phosphoribosylformylglycinamidine cyclo-ligase: purM (AUTU_35370).
6. Aminoimidazole ribotide <=> 5-Carboxyamino-1-(5-phospho-D-ribosyl)imidazole. ATP + Aminoimidazole ribotide + HCO3- <=> ADP + Orthophosphate + 5-Carboxyamino-1-(5-phospho-D-ribosyl)imidazole (R07404, EC 6.3.4.18). Catalysed by 5-(carboxyamino)imidazole ribonucleotide synthase: purK (AUTU_38720).
7. 5-Carboxyamino-1-(5-phospho-D-ribosyl)imidazole <=> 1-(5-Phospho-D-ribosyl)-5-amino-4-imidazolecarboxylate (R07405, EC 5.4.99.18). Catalysed by 5-(carboxyamino)imidazole ribonucleotide mutase: purE (AUTU_38730).
8. 1-(5-Phospho-D-ribosyl)-5-amino-4-imidazolecarboxylate <=> 1-(5'-Phosphoribosyl)-5-amino-4-(N-succinocarboxamide)-imidazole. ATP + 1-(5-Phospho-D-ribosyl)-5-amino-4-imidazolecarboxylate + L-Aspartate <=> ADP + Orthophosphate + 1-(5'-Phosphoribosyl)-5-amino-4-(N-succinocarboxamide)-imidazole (R04591, EC 6.3.2.6). Catalysed by phosphoribosylaminoimidazole-succinocarboxamide synthase: purC (AUTU_16710).
9. 1-(5'-Phosphoribosyl)-5-amino-4-(N-succinocarboxamide)-imidazole <=> 1-(5'-Phosphoribosyl)-5-amino-4-imidazolecarboxamide. 1-(5'-Phosphoribosyl)-5-amino-4-(N-succinocarboxamide)-imidazole <=> Fumarate + 1-(5'-Phosphoribosyl)-5-amino-4-imidazolecarboxamide (R04559, EC 4.3.2.2). Catalysed by adenylosuccinate lyase: AUTU_07430.
10. 1-(5'-Phosphoribosyl)-5-amino-4-imidazolecarboxamide <=> 1-(5'-Phosphoribosyl)-5-formamido-4-imidazolecarboxamide. 10-Formyltetrahydrofolate + 1-(5'-Phosphoribosyl)-5-amino-4-imidazolecarboxamide <=> Tetrahydrofolate + 1-(5'-Phosphoribosyl)-5-formamido-4-imidazolecarboxamide (R04560, EC 2.1.2.3). Catalysed by phosphoribosylaminoimidazolecarboxamide formyltransferase / IMP cyclohydrolase: purH (AUTU_09090).
11. 1-(5'-Phosphoribosyl)-5-formamido-4-imidazolecarboxamide <=> IMP. IMP + H2O <=> 1-(5'-Phosphoribosyl)-5-formamido-4-imidazolecarboxamide (R01127, EC 3.5.4.10). Catalysed by phosphoribosylaminoimidazolecarboxamide formyltransferase / IMP cyclohydrolase: purH.

## Histidine biosynthesis, PRPP => histidine (module M00026, complete in this genome)
1. 5-Phospho-alpha-D-ribose 1-diphosphate <=> 1-(5-Phospho-D-ribosyl)-ATP. 1-(5-Phospho-D-ribosyl)-ATP + Diphosphate <=> ATP + 5-Phospho-alpha-D-ribose 1-diphosphate (R01071, EC 2.4.2.17). Catalysed by ATP phosphoribosyltransferase: hisG (AUTU_28040).
2. 1-(5-Phospho-D-ribosyl)-ATP <=> Phosphoribosyl-AMP. 1-(5-Phospho-D-ribosyl)-ATP + H2O <=> Phosphoribosyl-AMP + Diphosphate (R04035, EC 3.6.1.31). Catalysed by phosphoribosyl-AMP cyclohydrolase / phosphoribosyl-ATP pyrophosphohydrolase: hisI (AUTU_23530).
3. Phosphoribosyl-AMP <=> 5-(5-Phospho-D-ribosylaminoformimino)-1-(5-phosphoribosyl)-imidazole-4-carboxamide. Phosphoribosyl-AMP + H2O <=> 5-(5-Phospho-D-ribosylaminoformimino)-1-(5-phosphoribosyl)-imidazole-4-carboxamide (R04037, EC 3.5.4.19). Catalysed by phosphoribosyl-AMP cyclohydrolase: AUTU_29980; phosphoribosyl-AMP cyclohydrolase / phosphoribosyl-ATP pyrophosphohydrolase: hisI.
4. 5-(5-Phospho-D-ribosylaminoformimino)-1-(5-phosphoribosyl)-imidazole-4-carboxamide <=> N-(5'-Phospho-D-1'-ribulosylformimino)-5-amino-1-(5''-phospho-D-ribosyl)-4-imidazolecarboxamide (R04640, EC 5.3.1.16). Catalysed by phosphoribosylformimino-5-aminoimidazole carboxamide ribotide isomerase: hisA_1 (AUTU_23550), hisA_2 (AUTU_39540).
5. N-(5'-Phospho-D-1'-ribulosylformimino)-5-amino-1-(5''-phospho-D-ribosyl)-4-imidazolecarboxamide <=> D-erythro-1-(Imidazol-4-yl)glycerol 3-phosphate. N-(5'-Phospho-D-1'-ribulosylformimino)-5-amino-1-(5''-phospho-D-ribosyl)-4-imidazolecarboxamide + L-Glutamine <=> D-erythro-1-(Imidazol-4-yl)glycerol 3-phosphate + 1-(5'-Phosphoribosyl)-5-amino-4-imidazolecarboxamide + L-Glutamate (R04558, EC 4.3.2.10). Catalysed by imidazole glycerol-phosphate synthase subunit HisF: hisF (AUTU_23540); imidazole glycerol-phosphate synthase subunit HisH: hisH (AUTU_23560).
6. D-erythro-1-(Imidazol-4-yl)glycerol 3-phosphate <=> 3-(Imidazol-4-yl)-2-oxopropyl phosphate. D-erythro-1-(Imidazol-4-yl)glycerol 3-phosphate <=> 3-(Imidazol-4-yl)-2-oxopropyl phosphate + H2O (R03457, EC 4.2.1.19). Catalysed by imidazoleglycerol-phosphate dehydratase / histidinol-phosphatase: hisB (AUTU_28070).
7. 3-(Imidazol-4-yl)-2-oxopropyl phosphate <=> L-Histidinol phosphate. L-Histidinol phosphate + 2-Oxoglutarate <=> 3-(Imidazol-4-yl)-2-oxopropyl phosphate + L-Glutamate (R03243, EC 2.6.1.9). Catalysed by histidinol-phosphate aminotransferase: hisC (AUTU_28060).
8. L-Histidinol phosphate <=> L-Histidinol. L-Histidinol phosphate + H2O <=> L-Histidinol + Orthophosphate (R03013, EC 3.1.3.15). Catalysed by imidazoleglycerol-phosphate dehydratase / histidinol-phosphatase: hisB; histidinol-phosphatase (PHP family): AUTU_47970.
9. L-Histidinol <=> L-Histidinal. L-Histidinol + NAD+ <=> L-Histidinal + NADH + H+ (R03012, EC 1.1.1.23). Catalysed by histidinol dehydrogenase: hisD (AUTU_28050).
10. L-Histidinal <=> L-Histidine. L-Histidinal + H2O + NAD+ <=> L-Histidine + NADH + H+ (R01163, EC 1.1.1.23). Catalysed by histidinol dehydrogenase: hisD.

## Glycolysis (Embden-Meyerhof pathway), glucose => pyruvate (module M00001, complete in this genome)
1. alpha-D-Glucose <=> alpha-D-Glucose 6-phosphate. ATP + alpha-D-Glucose <=> ADP + alpha-D-Glucose 6-phosphate (R01786, EC 2.7.1.2). Catalysed by glucokinase: AUTU_29400, glcK (AUTU_37620).
2. alpha-D-Glucose 6-phosphate <=> D-Fructose 6-phosphate (R13199, EC 5.3.1.9). Catalysed by glucose-6-phosphate isomerase: pgi (AUTU_15420).
3. D-Fructose 6-phosphate <=> D-Fructose 1,6-bisphosphate. ATP + D-Fructose 6-phosphate <=> ADP + D-Fructose 1,6-bisphosphate (R00756, EC 2.7.1.11). Catalysed by 6-phosphofructokinase 1: pfkA2 (AUTU_18520); ATP-dependent phosphofructokinase / diphosphate-dependent phosphofructokinase: pfp (AUTU_18020).
4. D-Fructose 1,6-bisphosphate <=> Glycerone phosphate + D-Glyceraldehyde 3-phosphate (R01068, EC 4.1.2.13). Catalysed by fructose-bisphosphate aldolase, class II: AUTU_15460.
5. Glycerone phosphate <=> D-Glyceraldehyde 3-phosphate. D-Glyceraldehyde 3-phosphate <=> Glycerone phosphate (R01015, EC 5.3.1.1). Catalysed by triosephosphate isomerase (TIM): tpiA (AUTU_01330).
6. D-Glyceraldehyde 3-phosphate <=> 3-Phospho-D-glyceroyl phosphate. D-Glyceraldehyde 3-phosphate + Orthophosphate + NAD+ <=> 3-Phospho-D-glyceroyl phosphate + NADH + H+ (R01061, EC 1.2.1.12). Catalysed by glyceraldehyde 3-phosphate dehydrogenase (phosphorylating): AUTU_15570.
7. 3-Phospho-D-glyceroyl phosphate <=> 3-Phospho-D-glycerate. ATP + 3-Phospho-D-glycerate <=> ADP + 3-Phospho-D-glyceroyl phosphate (R01512, EC 2.7.2.3). Catalysed by phosphoglycerate kinase: pgk (AUTU_18780).
8. 3-Phospho-D-glycerate <=> 2-Phospho-D-glycerate. 2-Phospho-D-glycerate <=> 3-Phospho-D-glycerate (R01518, EC 5.4.2.11, 5.4.2.12). Catalysed by 2,3-bisphosphoglycerate-dependent phosphoglycerate mutase: gpmA (AUTU_22930); 2,3-bisphosphoglycerate-independent phosphoglycerate mutase: gpmI (AUTU_36370).
9. 2-Phospho-D-glycerate <=> Phosphoenolpyruvate. 2-Phospho-D-glycerate <=> Phosphoenolpyruvate + H2O (R00658, EC 4.2.1.11). Catalysed by enolase 1/2/3: eno_1 (AUTU_05070), eno_2 (AUTU_05600).
10. Phosphoenolpyruvate <=> Pyruvate. ATP + Pyruvate <=> ADP + Phosphoenolpyruvate (R00200, EC 2.7.1.40). Catalysed by pyruvate kinase: pykA (AUTU_06500), AUTU_11320, AUTU_23710.

## Cobalamin biosynthesis, cobyrinate a,c-diamide => cobalamin (module M00122, complete in this genome)
1. Cob(II)yrinate a,c diamide <=> Adenosyl cobyrinate a,c diamide. 2 ATP + 2 Cob(II)yrinate a,c diamide + [Reduced NADPH---hemoprotein reductase] <=> 2 Triphosphate + 2 Adenosyl cobyrinate a,c diamide + [Oxidized NADPH---hemoprotein reductase] (R12184, EC 2.5.1.17). Catalysed by cob(I)alamin adenosyltransferase: AUTU_00710.
2. Adenosyl cobyrinate a,c diamide <=> Adenosyl cobyrinate hexaamide. Adenosyl cobyrinate a,c diamide + 4 L-Glutamine + 4 ATP + 4 H2O <=> Adenosyl cobyrinate hexaamide + 4 L-Glutamate + 4 Orthophosphate + 4 ADP (R05225, EC 6.3.5.10). Catalysed by adenosylcobyric acid synthase: cobQ (AUTU_00780).
3. Adenosyl cobyrinate hexaamide <=> Adenosyl cobinamide. ATP + Adenosyl cobyrinate hexaamide + (R)-1-Aminopropan-2-ol <=> ADP + Orthophosphate + Adenosyl cobinamide (R07302, EC 6.3.1.10). Catalysed by adenosylcobinamide-phosphate synthase: cobD (AUTU_00580).
4. Adenosyl cobinamide <=> Adenosyl cobinamide phosphate. Adenosyl cobinamide + ATP <=> Adenosyl cobinamide phosphate + ADP (R05221, EC 2.7.1.156). Catalysed by adenosylcobinamide kinase / adenosylcobinamide-phosphate guanylyltransferase: AUTU_48480. Alternatively: Adenosyl cobinamide + GTP <=> Adenosyl cobinamide phosphate + GDP (R06558, EC 2.7.1.156). Catalysed by adenosylcobinamide kinase / adenosylcobinamide-phosphate guanylyltransferase: AUTU_48480.
  Alternative to steps 3-4: Adenosyl cobyrinate hexaamide <=> Adenosyl cobinamide phosphate. Adenosyl cobyrinate hexaamide + D-1-Aminopropan-2-ol O-phosphate + ATP <=> Adenosyl cobinamide phosphate + ADP + Orthophosphate (R06529, EC 6.3.1.10). Catalysed by adenosylcobinamide-phosphate synthase: cobD.
5. Adenosyl cobinamide phosphate <=> Adenosine-GDP-cobinamide. Adenosyl cobinamide phosphate + GTP <=> Adenosine-GDP-cobinamide + Diphosphate (R05222, EC 2.7.7.62). Catalysed by adenosylcobinamide kinase / adenosylcobinamide-phosphate guanylyltransferase: AUTU_48480.
